Glycolysis / Gluconeogenesis in Lactobacillus crispatus
Subsystem of Lactobacillus crispatus strain UMNLC20 (Tjmoutinho/Lactobacillus), a genome-scale metabolic model of Lactobacillus crispatus. It holds 17 reactions and 22 genes.
The model file names no subsystems; reactions are grouped by the subsystem or pathway that their identifiers have in BiGG, VMH, KEGG or MetaCyc, so a group may be only a fragment of its pathway.

- ATP + Oxaloacetate => ADP + CO2 + Phosphoenolpyruvate in the cytosol. ATP:oxaloacetate carboxy-lyase (transphosphorylating;phosphoenolpyruvate-forming) (EC 4.1.1.49), encoded by 47770__SBML_DOTTSBML_DOT__peg_._42.
- Oxaloacetate + ITP <=> CO2 + Phosphoenolpyruvate + IDP in the cytosol. ITP:oxaloacetate carboxy-lyase (adding ITP; phosphoenolpyruvate-forming) (EC 4.1.1.32), encoded by 47770__SBML_DOTTSBML_DOT__peg_._654.
- ATP + Pyruvate <=> ADP + Phosphoenolpyruvate + H+ in the cytosol. ATP:pyruvate 2-O-phosphotransferase (EC 2.7.1.40), encoded by 47770__SBML_DOTTSBML_DOT__peg_._597.
- 2-Phospho-D-glycerate <=> H2O + Phosphoenolpyruvate in the cytosol. 2-phospho-D-glycerate hydro-lyase (phosphoenolpyruvate-forming) (EC 4.2.1.11), encoded by 47770__SBML_DOTTSBML_DOT__peg_._333.
- H2O + Salicin-6P => beta-D-Glucose 6-phosphate + Saligenin in the cytosol. Salicin 6-phosphate glucohydrolase (EC 3.2.1.86), encoded by (47770__SBML_DOTTSBML_DOT__peg_._1628 or 47770__SBML_DOTTSBML_DOT__peg_._338 or 47770__SBML_DOTTSBML_DOT__peg_._343 or 47770__SBML_DOTTSBML_DOT__peg_._348 or 47770__SBML_DOTTSBML_DOT__peg_._812) or (47770__SBML_DOTTSBML_DOT__peg_._1628 or 47770__SBML_DOTTSBML_DOT__peg_._338 or 47770__SBML_DOTTSBML_DOT__peg_._343 or 47770__SBML_DOTTSBML_DOT__peg_._348 or 47770__SBML_DOTTSBML_DOT__peg_._812).
- beta-D-Glucose 6-phosphate <=> D-fructose-6-phosphate in the cytosol. beta-D-Glucose 6-phosphate ketol-isomerase (EC 5.3.1.9), encoded by 47770__SBML_DOTTSBML_DOT__peg_._836.
- D-glucose-6-phosphate <=> beta-D-Glucose 6-phosphate in the cytosol. alpha-D-Glucose 6-phosphate ketol-isomerase (EC 5.1.3.15, 5.3.1.9), encoded by 47770__SBML_DOTTSBML_DOT__peg_._836.
- NAD + Phosphate + Glyceraldehyde3-phosphate <=> NADH + H+ + 1,3-Bisphospho-D-glycerate in the cytosol. D-Glyceraldehyde-3-phosphate:NAD+ oxidoreductase(phosphorylating) (EC 1.2.1.12, 1.2.1.59), encoded by 47770__SBML_DOTTSBML_DOT__peg_._788.
- ATP + 3-Phosphoglycerate <=> ADP + 1,3-Bisphospho-D-glycerate in the cytosol. ATP:3-phospho-D-glycerate 1-phosphotransferase (EC 2.7.2.3), encoded by 47770__SBML_DOTTSBML_DOT__peg_._789.
- Oxaloacetate + GTP => CO2 + GDP + Phosphoenolpyruvate in the cytosol. GTP:oxaloacetate carboxy-lyase (adding GTP;phosphoenolpyruvate-forming) (EC 4.1.1.32), encoded by 47770__SBML_DOTTSBML_DOT__peg_._654.
- NAD + L-Lactate <=> NADH + Pyruvate + H+ in the cytosol. (S)-Lactate:NAD+ oxidoreductase (EC 1.1.1.27), encoded by (47770__SBML_DOTTSBML_DOT__peg_._1726 or 47770__SBML_DOTTSBML_DOT__peg_._1857 or 47770__SBML_DOTTSBML_DOT__peg_._306 or 47770__SBML_DOTTSBML_DOT__peg_._626) or (47770__SBML_DOTTSBML_DOT__peg_._1726 or 47770__SBML_DOTTSBML_DOT__peg_._1857 or 47770__SBML_DOTTSBML_DOT__peg_._306 or 47770__SBML_DOTTSBML_DOT__peg_._626).
- Glyceraldehyde3-phosphate <=> Glycerone-phosphate in the cytosol. D-glyceraldehyde-3-phosphate aldose-ketose-isomerase (EC 5.3.1.1), encoded by 47770__SBML_DOTTSBML_DOT__peg_._790.
- H2O + Arbutin-6P => Quinol + beta-D-Glucose 6-phosphate in the cytosol. Arbutin 6-phosphate glucohydrolase (EC 3.2.1.86), encoded by (47770__SBML_DOTTSBML_DOT__peg_._1628 or 47770__SBML_DOTTSBML_DOT__peg_._338 or 47770__SBML_DOTTSBML_DOT__peg_._343 or 47770__SBML_DOTTSBML_DOT__peg_._348 or 47770__SBML_DOTTSBML_DOT__peg_._812) or (47770__SBML_DOTTSBML_DOT__peg_._1628 or 47770__SBML_DOTTSBML_DOT__peg_._338 or 47770__SBML_DOTTSBML_DOT__peg_._343 or 47770__SBML_DOTTSBML_DOT__peg_._348 or 47770__SBML_DOTTSBML_DOT__peg_._812).
- 2-Phospho-D-glycerate <=> 3-Phosphoglycerate in the cytosol. 2-Phospho-D-glycerate 2,3-phosphomutase (EC 5.4.2.1, 5.4.2.11, 5.4.2.12), encoded by 47770__SBML_DOTTSBML_DOT__peg_._1541 or 47770__SBML_DOTTSBML_DOT__peg_._224.
- NAD + Ethanol <=> NADH + H+ + Acetaldehyde in the cytosol. Ethanol:NAD+ oxidoreductase (EC 1.1.1.1, 1.1.1.71), encoded by 47770__SBML_DOTTSBML_DOT__peg_._1858 or 47770__SBML_DOTTSBML_DOT__peg_._1858.
- Glucose-1-phosphate <=> D-glucose-6-phosphate in the cytosol. alpha-D-Glucose 1-phosphate 1,6-phosphomutase (EC 5.4.2.2, 5.4.2.5), encoded by 47770__SBML_DOTTSBML_DOT__peg_._1558.
- D-Glucose <=> beta-D-Glucose in the cytosol. D-glucose 1-epimerase (EC 5.1.3.3), encoded by 47770__SBML_DOTTSBML_DOT__peg_._1982.

Genes: 47770__SBML_DOTTSBML_DOT__peg_._42, 47770__SBML_DOTTSBML_DOT__peg_._654, 47770__SBML_DOTTSBML_DOT__peg_._597, 47770__SBML_DOTTSBML_DOT__peg_._1628, 47770__SBML_DOTTSBML_DOT__peg_._338, 47770__SBML_DOTTSBML_DOT__peg_._343, 47770__SBML_DOTTSBML_DOT__peg_._348, 47770__SBML_DOTTSBML_DOT__peg_._812, 47770__SBML_DOTTSBML_DOT__peg_._788, 47770__SBML_DOTTSBML_DOT__peg_._836, 47770__SBML_DOTTSBML_DOT__peg_._1726, 47770__SBML_DOTTSBML_DOT__peg_._1857, 47770__SBML_DOTTSBML_DOT__peg_._306, 47770__SBML_DOTTSBML_DOT__peg_._626, 47770__SBML_DOTTSBML_DOT__peg_._790, 47770__SBML_DOTTSBML_DOT__peg_._789, 47770__SBML_DOTTSBML_DOT__peg_._1541, 47770__SBML_DOTTSBML_DOT__peg_._224, 47770__SBML_DOTTSBML_DOT__peg_._1858, 47770__SBML_DOTTSBML_DOT__peg_._333, 47770__SBML_DOTTSBML_DOT__peg_._1558, 47770__SBML_DOTTSBML_DOT__peg_._1982